One subsystem of Path2Models BMID000000140688, a genome-scale metabolic model of Thermococcus barophilus (strain DSM 11836 / MP): 5 reactions and 3 genes.
The model assigns no subsystems; reactions are grouped by the KEGG pathway of their KEGG reaction, so a group may be only a fragment of its pathway. Arrows are two-way because the pipeline did not curate directions.

reaction | equation | compartment | EC | gene rule | PMID
Biotinyl-5'-AMP:apo-[carboxylase] ligase (AMP-forming) | H(+) + AMP + Holo-[carboxylase] <=> biotinyl-5'-AMP + Apo-[carboxylase] | intracellular | 6.3.4.10, 6.3.4.11, 6.3.4.15, 6.3.4.9 | TERMP_RS01465 | -
biotin:CoA ligase (AMP-forming) | H(+) + ATP + biotin <=> diphosphate(3-) + biotinyl-5'-AMP | intracellular | 6.2.1.11, 6.3.4.10, 6.3.4.11, 6.3.4.15, 6.3.4.9 | TERMP_RS01465 | -
dethiobiotin:sulfur sulfurtransferase | 2 H(+) + dethiobiotin(1-) + 2 S-adenosyl-L-methionine + 2 e(-) + a sulfur acceptor <=> biotin + 2 5'-deoxyadenosine + 2 L-methionine zwitterion | intracellular | 2.8.1.6 | lipS2 | -
3-hydroxyglutaryl-[acp]-methyl-ester:NADP+ oxidoreductase | H(+) + NADPH + 3-Ketoglutaryl-[acp] methyl ester <=> NADP(+) + 3-Hydroxyglutaryl-[acp] methyl ester | intracellular | 1.1.1.100 | TERMP_RS04125 | -
3-hydroxypimeloyl-[acp]-methyl-ester:NADP+ oxidoreductase | H(+) + NADPH + 3-Ketopimeloyl-[acp] methyl ester <=> NADP(+) + 3-Hydroxypimeloyl-[acp] methyl ester | intracellular | 1.1.1.100 | TERMP_RS04125 | -

Genes: TERMP_RS01465, lipS2, TERMP_RS04125

Subsystem: Biotin metabolism